Organism: Bos taurus
Category: Metabolite Pathway / Metabolic
Propagated by homology from SMP0031963

Reactions among these elements:
1. Dihydroxyacetone phosphate + NADH => Glycerol 3-phosphate + NAD; catalyst: Glycerol-3-phosphate dehydrogenase [NAD(+)], cytoplasmic (GPD1)
2. Decanoyl-CoA + Glycerol 3-phosphate => Coenzyme A + LysoPA(10:0/0:0); catalyst: Glycerol-3-phosphate acyltransferase (GNPAT), glycerol-3-phosphate acyltransferase
3. LysoPA(10:0/0:0) + Anteisopentadecanoyl-CoA => Coenzyme A + PA(10:0/a-15:0); catalyst: 1-Acyl-sn-glycerol-3-phosphate acyltransferase (AGPAT1)
4. PA(10:0/a-15:0) + Water => DG(10:0/a-15:0/0:0) + Phosphate; catalyst: Phosphatidate phosphatase
5. DG(10:0/a-15:0/0:0) + Anteisotridecanoyl-CoA => TG(10:0/a-15:0/a-13:0) + Coenzyme A; catalyst: Diacylglycerol O-acyltransferase

Proteins:
Glycerol-3-phosphate dehydrogenase [NAD(+)], cytoplasmic (GPD1, Q5EA88)

Metabolites:
Anteisopentadecanoyl-CoA; Anteisotridecanoyl-CoA; Coenzyme A; Decanoyl-CoA; DG(10:0/a-15:0/0:0); Dihydroxyacetone phosphate; Glycerol 3-phosphate; Hydrogen Ion; LysoPA(10:0/0:0); NAD; NADH; PA(10:0/a-15:0); Phosphate; TG(10:0/a-15:0/a-13:0); Water

Description:
A triglyceride (TG, triacylglycerol, TAG, or triacylglyceride) is an ester derived from glycerol and three fatty acids. Triglycerides are the main constituents of body fat in humans and other animals, as well as vegetable fat. They are also present in the blood to enable the bidirectional transference of adipose fat and blood glucose from the liver, and are a major component of human skin oils. (Wikipedia) De novo biosynthesis of triglycerides is also known as the phosphatidic acid pathway, and it is mainly associated with the liver and adipose tissue. All membrane-localized enzymes are coloured dark green in the image. First, dihydroxyacetone phosphate (or glycerone phosphate) from glycolysis is used by the cytosolic enzyme glycerol-3-phosphate dehydrogenase [NAD(+)] to synthesize sn-glycerol 3-phosphate. Second, the mitochondrial outer membrane enzyme glycerol-3-phosphate acyltransferase esterifies an acyl-group to the sn-1 position of sn-glycerol 3-phosphate to form 1-acyl-sn-glycerol 3-phosphate (lysophosphatidic acid or LPA). The next three steps are localized to the endoplasmic reticulum membrane. The enzyme 1-acyl-sn-glycerol-3-phosphate acyltransferase converts LPA into phosphatidic acid (1,2-diacyl-sn-glycerol 3-phosphate) by esterifying an acyl-group to the sn-2 position of the glycerol backbone. Next, magnesium-dependent phosphatidate phosphatase catalyzes the conversion of phosphatidic acid into diacylglycerol. Last, the enzyme diacylglycerol O-acyltransferase synthesizes triacylglycerol from diacylglycerol and a fatty acyl-CoA.

References:
PMID 16305752, PMID 16276094, PMID 11860120, PMID 19393038, PMID 11827942, PMID 12077321

Pathway: De Novo Triacylglycerol Biosynthesis TG(10:0/a-15:0/a-13:0) (SMP0158777, PW160446)